mitochondrial NADPH production (yeast) in an organism or community that the file does not name
Subsystem of bin_134 (David-Lee86/min-com-choc), a genome-scale metabolic model of an organism or community that the file does not name. It holds 5 reactions and 13 genes.

reaction | equation | compartment | EC | gene rule | PMID
ALDHDEHYDROG-RXN: CoA-independent aldehyde dehydrogenase | an aldehyde + NAD+ + H2O -> a carboxylate + NADH + 2 H+ | cytosol | - | (bin_134_contig170_3797_4147_-) or (bin_134_contig20_2_256_+) or (bin_134_contig20_686_910_+) or (bin_134_contig170_3177_3755_-) or (bin_134_contig20_271_660_+) or (bin_134_contig170_2429_3094_-) or (bin_134_contig376_7684_8007_-) or (bin_134_contig376_8182_8448_-) | -
RXN0-5330: NADH dehydrogenase (ubiquinone) | a ubiquinone + NADH + H+ -> a ubiquinol + NAD+ | cytosol | - | (bin_134_contig388_1606_3297_+) or (bin_134_contig269_6455_6838_+) or (bin_134_contig269_7474_7803_+) or (bin_134_contig269_7938_8180_+) or (bin_134_contig269_6906_7409_+) | -
NAD-KIN-RXN: ATP:NAD+ 2'-phosphotransferase | NAD+ + ATP -> H+ + NADP+ + ADP | cytosol | - | - | -
NADH-KINASE-RXN: ATP:NADH 2'-phosphotransferase | NADH + ATP -> H+ + NADPH + ADP | cytosol | - | - | -
ALDEHYDE-DEHYDROGENASE-NADP+-RXN: NADP-acetaldehyde dehydrogenase | an aldehyde + NADP+ + H2O -> a carboxylate + NADPH + 2 H+ | cytosol | - | - | -

Genes: bin_134_contig170_3797_4147_-, bin_134_contig20_2_256_+, bin_134_contig20_686_910_+, bin_134_contig170_3177_3755_-, bin_134_contig20_271_660_+, bin_134_contig170_2429_3094_-, bin_134_contig376_7684_8007_-, bin_134_contig376_8182_8448_-, bin_134_contig388_1606_3297_+, bin_134_contig269_6455_6838_+, bin_134_contig269_7474_7803_+, bin_134_contig269_7938_8180_+, bin_134_contig269_6906_7409_+